Ethylbenzene degradation in Xylella fastidiosa (strain M23)
Subsystem of Path2Models BMID000000141017, a genome-scale metabolic model of Xylella fastidiosa (strain M23). It holds 1 reaction and 1 gene.
The model assigns no subsystems; reactions are grouped by the KEGG pathway of their KEGG reaction, so a group may be only a fragment of its pathway. Arrows are two-way because the pipeline did not curate directions.

1. R05440 (MNXR16109_i), EC 1.14.12.-
   H(+) + NADH(2-) + ethylbenzene + dioxygen <-> cis-1,2-dihydro-3-ethylcatechol + NAD(+)  (intracellular)
   Genes: XfasM23_0725
   KEGG R05440